One subsystem of AGORA2 Escherichia coli BW25113, a genome-scale metabolic model of Escherichia coli BW25113, version 2.01: 3 reactions.

1. 7-alpha-hydroxysteroid dehydrogenase
   Cholate + NAD+ <-> 3alpha,12alpha-Dihydroxy-7-oxo-5beta-cholanate + H+ + NADH  (cytosol)

2. 7-alpha hydroxysteroid dehydrogenase, NAD+ dependent, cholate specific, periplasmatic
   Cholate [periplasm] + NAD+ [cytosol] <-> 3alpha,12alpha-Dihydroxy-7-oxo-5beta-cholanate [periplasm] + H+ [cytosol] + NADH [cytosol]

3. 7-alpha hydroxysteroid dehydrogenase, NAD+ dependent, chenodeoxycholate specific, periplasmatic
   chenodeoxycholate [periplasm] + NAD+ [cytosol] <-> 7-Dehydrochenodeoxycholate [periplasm] + H+ [cytosol] + NADH [cytosol]

Subsystem: Bile acid metabolism